Exchange and demand reactions in Homo sapiens
Subsystem of ecHuman-GEM-integrated (HanhanXioyoge/ECOMAP), a genome-scale metabolic model of Homo sapiens. It holds 1601 reactions.

Boundary reactions, extracellular, both ways: Fatty Acid 9-Cis-Retinol; adrenic acid; eicosanoate; arachidonate; ATP; DPA; ceramide-1P pool; DHA; 1,2-diacylglycerol-LD-TAG pool; (4Z,7Z,10Z,13Z,16Z)-DPA; dihomo-gamma-linolenate; omega-3-arachidonic acid; elaidate; Ley Glycolipid; Leb Glycolipid; (S)-Glycerate; glycogenin; Glycogen, Structure 4 (Glycogenin-1,6-{2[1,4-Glc], [1,4-Glc]}); Glycogen, Structure 5 (Glycogenin-2[1,4-Glc]); palmitate; palmitolate; cerotic acid; histamine; margaric acid; lignocerate; (6Z,9Z)-octadecadienoic acid; gamma-linolenate; 2-lysolecithin pool; 1-acylglycerol-3P pool; nervonic acid; stearate; oleate; PC-LD pool; PE-LD pool; PG-CL pool; Phytanate; PS-LD pool; pentadecylic acid; retinyl-ester; stearidonic acid; TAG-VLDL pool; (6Z,9Z,12Z,15Z,18Z,21Z)-THA; (9Z,12Z,15Z,18Z,21Z)-TPA; (6Z,9Z,12Z,15Z,18Z)-TPA; (9Z,12Z,15Z,18Z)-TTA; EPA; myristic acid; cis-vaccenic acid; cholesterol-ester pool; cholest-5-ene-3beta,7alpha,24(S)-triol; cholest-5-ene-3beta,7alpha,25-triol; cholest-5-ene-3beta,7alpha,27-triol; 4-aminobutanal; 6-[(1S,2R)-1,2-dihydroxy-3-triphosphooxypropyl]-7,8-dihydropterin; CTP; dGMP; dGTP; glycerone; DHAP; dTMP; dTTP; FAD; formaldehyde; glucose-1-phosphate; isomaltose; 3-keto-beta-D-galactose; lactose-6-phosphate; 3-ketolactose; gamma-glutamyl-beta-cyanoalanine; uroporphyrinogen I; coproporphyrinogen I; gamma-glutamyl-3-aminopropiononitrile; GM2; GM1; PRPP; UDP-glucose; prostaglandin H2; prostaglandin I2; CDP; dTDP; L-3-cyanoalanine; antichymotrypsin; antitrypsin; apoA1; fibrinogen; haptoglobin; plasminogen; prothrombin; MAM00186e; chitobiose; Chenodeoxycholate; taurolithocholate; glycolithocholate; tauroursodeoxycholate; glycoursodeoxycholate; sulfochenodeoxycholate; glutathionyl-leukotriene C4; S-glutathionyl-2-4-dinitrobenzene; S-glutathionyl-ethacrynic acid; lithocholate; ursodeoxycholate; sulfoglycolithocholate; sulfotaurolithocholate; reverse triiodthyronine; prostaglandin A1; prostaglandin A2; prostaglandin B1; prostaglandin B2; prostaglandin C1; prostaglandin C2; prostaglandin D1; prostaglandin D3; prostaglandin E3; prostaglandin F1alpha; prostaglandin F2beta; prostaglandin G2; malonyl-CoA; eicosanoyl-CoA; CoA; 3-oxodocosanoyl-CoA; spermine monoaldehyde; spermidine monoaldehyde 2; spermidine dialdehyde; hypothiocyanite; spermidine monoaldehyde 1; maltopentaose; beta-casomorphin; beta-casomorphin (1-6); neocasomorphin; neocasomorphin (1-5); apelin-13; apelin-(1-12); maltoheptaose; maltononaose; Cyanosulfurous Acid Anion; Cyanate; 2,3-cyclic-UMP; 3-UMP; kinetensin; kinetensin 1-7; kinetensin 1-8; neuromedin N; neuromedin N(1-4); kinetensin 1-3; kinetensin 4-8; N-acetyl-seryl-aspartyl-lysyl-proline; N-acetyl-seryl-aspartate; lysyl-proline; hypochlorite; nitryl-chloride.

Boundary reactions, extracellular, both ways: gamma-CEHC-glucuronide; gamma-carboxyethyl-hydroxychroman; UDP-galactose; ceramide pool; D-galactosyl-N-acylsphingosine; alloxan; alpha-CEHC-glucuronide; 3-carboxy-alpha-chromanol; hepoxilin A3; 3-Hydroxy Butyryl Carnitine; 3-Hydroxydodecanoylcarnitine; 3-Hydroxydecanoylcarnitine; 3-Hydroxyhexadecenoylcarnitine; 3-Hydroxyhexadecanoylcarnitine; 3-Hydroxy-Isovaleryl Carnitine; 3-Hydroxyoctadecadienoylcarnitine; 3-Hydroxyoctadecanoyl Carnitine; 3-Hydroxy-Tetradecanoyl Carnitine; 3-Hydroxy Tetradecenoyl-7-Carnitine; 3-Hydroxy Trans7,10-Hexadecadienoyl Carnitine; 3-Hydroxy Trans5,8Tetradecadienoyl Carnitine; Decanoyl Carnitine; Sebacoyl Carnitine; Dodecanedioyl Carnitine; Hexadecanedioic Acid Mono-L-Carnitine Ester; Malonyl Carnitine; O-butanoylcarnitine; Succinyl Carnitine; Tiglyl Carnitine; Glutaryl Carnitine; Hexanoyl Carnitine; Adipoyl Carnitine; L-octanoylcarnitine; Suberyl Carnitine; Lauroyl Carnitine; cis-erucic acid; behenic acid; Docosanedioicacid; Isovaleryl Carnitine; Tetradecadienoyl Carnitine; benzo[a]pyrene; naphthalene; aflatoxin B1; trichloroethene; bromobenzene; 7,12-dimethylbenz[a]anthracene; 4-(n-nitrosomethylamino)-1-(3-pyridyl)-1-butanone; 1-nitronaphthalene; 1,1-dichloroethylene; 1,2-dibromoethane; trans-4-hydroxy-L-proline; cobamide-coenzyme; D-alanyl-D-alanine; Beta-Glucans; carnosine; 3alpha,12alpha-dihydroxy-5beta-cholanate; Beta Glucan-Glycocholate Complex; Beta Glucan-Taurocholic Acid Complex; Beta Glucan-Taurodeoxycholic Acid Complex; Glycyl-Glycine; Glycylsarcosine; Gums; Guar Gum-Deoxyxholic Acid Complex; Guar Gum-Glycocholate Complex; Guar Gum-Taurocholic Acid Complex; Leucyl-Glycine; Leucylleucine; Pectin; Pectin-Deoxycholic Acid Complex; Pectin-Glycocholate Complex; Pectin-Taurocholic Acid Complex; Psyllium; Psillium-Glycocholic Acid Complex; Psyllium-Taurocholic Acid Complex; Psyllium-Taurodeoxycholic Acid Complex; S-Sulfo-L-Cysteine; taurodeoxycholate; cysteamine; dephospho-CoA; FMN; hypotaurine; phosphopantetheine; pantetheine; ubiquinone; ubiquinol; 4-hydroxyphenylpyruvate; 3-methyl-2-oxobutyrate; 2-oxo-3-methylvalerate; 4-methyl-2-oxopentanoate; 5-methylthioadenosine; TAG-extraction; chylomicron; 5-oxoproline; SAH; AICAR; anthranilate; N-carbamoyl-L-aspartate; SMCFA-blood-pool; NEFA blood pool in; glucose; linoleate; linolenate; phytanic acid; histidine; isoleucine; leucine; lysine; methionine; phenylalanine; threonine; tryptophan; valine; H2O; O2; VLDL; HDL; LDL; chylomicron remnant; VLDL remnant; HDL remnant; LDL remnant; NEFA blood pool out; CO2; alanine; asparagine; glutamine; tyrosine; cysteine; arginine; glycine; proline; serine; aspartate; glutamate; Pi; NH3; sulfate; urate; Fe2+; Na+; HCO3-; H+; zinc; K+; Ca2+; choline; ethanolamine; glycerol; acetate; ornithine.

Boundary reactions, extracellular, both ways: sulfite; phospholipids extracellular pool; methylimidazoleacetic acid; 4-aminobutyrate; dopamine; noradrenaline; 5-hydroxy-L-tryptophan; adrenaline; Fe3+; D-aspartate; D-alanine; ethanol; 5-formyl-THF; PNP; lactose; H2S; 1-methylnicotinamide; thiamin-P; thiamin-PPP; heme; dihydroneopterin; biotin; biocytin; heparan sulfate proteoglycan; keratan sulfate I; keratan sulfate I, degradation product 1; keratan sulfate II (core 2-linked); keratan sulfate II (core 4-linked); chondroitin sulfate A (GalNAc4S-GlcA) proteoglycan; chondroitin sulfate B - dermatan sulfate (IdoA2S-GalNAc4S) proteoglycan; chondroitin sulfate C (GalNAc6S-GlcA) proteoglycan; chondroitin sulfate D (GlcNAc6S-GlcA2S) proteoglycan; chondroitin sulfate E (GalNAc4,6diS-GlcA) proteoglycan; hyaluronate; hyaluronan biosynthesis, precursor 1; de-Fuc form of; PA6; n2m2nmasn; sialyl-Tn antigen; disialyl-T antigen; estradiol-17beta 3-glucuronide; LPL; sarcosine; acetoacetate; pyruvate; (R)-3-hydroxybutanoate; L-lactate; D-lactate; mannose; xylitol; fructose; galactose; ADP-ribose; nicotinate; riboflavin; pyridoxine; pantothenate; folate; retinol; iodide; nitrite; chloride; alpha-tocopherol; alpha-tocotrienol; gamma-tocopherol; gamma-tocotrienol; ITP; dITP; ascorbate; thiamin; hydrogen-cyanide; homoserine; lepidimoide; leukotriene F4; malonate; oxalate; chitin-component; lipoic acid; glucosamine; selenate; 2-acetyl-1-alkyl-sn-glycero-3-phosphocholine; 1-organyl-2-lyso-sn-glycero-3-phosphocholine; citrulline; apoC-lys; D-xylose; glycophosphatidylinositol-(GPI)-anchored-protein-precursor; 10-formyl-THF; 10-formyl-THF-glu(5); 10-formyl-THF-glu(6); 10-formyl-THF-glu(7); fatty acid pool; 13-cis-retinoyl-glucuronide; 24R,25-dihyoxyvitamin D2; (24R)-24,25-dihydroxycalciol; 4-nitrocatechol; 25-hydroxyvitamin D2; calcidiol; 2-hydroxybutyrate; 2-methylcitrate; 3,4-dihydroxyphenylethyleneglycol; L-dopa; cGMP; L-3-amino-isobutanoate; D-3-amino-isobutanoate; 4-hydroxy-debrisoquine; 4-hydroxyphenylacetate; isocaproic-aldehyde; 4-hydroxy-tolbutamide; 4-nitrophenyl-sulfate; 4-pyridoxate; 5-alpha-dihydrotestosterone; 5alpha-dihydrotestosterone-glucuronide; 5alpha-dihydrotestosterone-sulfate; pentaglutamyl-folate(DHF); 5-hydroxy-omeprazole; 5-methyl-THF; pentaglutamyl-folate(THF); hexaglutamyl-folate(DHF); 6beta-hydroxytestosterone; hexaglutamyl-folate(THF); heptaglutamyl-folate(DHF); heptaglutamyl-folate(THF); L-arabitol; acetaldehyde; acetone; type III A glycolipid; type; N-acetylglucosamine; acetylcholine; sialyl(1,3)-sialyl(2,6)-galactosylgloboside; sialyl(2,3)-sialyl(2,6)-galactosylgloboside; 3,8-LD1; disialylgalactosylgloboside; VI3NeuAc-nLc6Cer; adenine; adenosine; ADP; ADP-ribose-2-phosphate; etiocholan-3alpha-ol-17-one 3-glucuronide; 1-alkyl-2-lysoglycerol-3-phosphocholine; AKG; beta-alanine; aldosterone; AMP; androsterone; androsterone-glucuronide; antipyrine; alpha-pinene-oxide; (+)-alpha-pinene; 20alpha-hydroxy-4-pregnen-3-one.

Boundary reactions, extracellular, both ways: aquacob(III)alamin; L-arabinose; bilirubin-bisglucuronoside; bilirubin-monoglucuronoside; bilirubin; cAMP; beta-carotene; (-)-trans-carveol; cys-gly; cholate; glycocholate; taurocholate; glycochenodeoxycholate; taurochenodeoxycholate; cholesterol; citrate; CMP; CO; coumarin; creatine; cytosine; L-carnitine; cortisol; corticosterone; cytidine; deoxycytidine; deoxyadenosine; debrisoquin; deoxyguanosine; dehydroascorbic acid; dehydroepiandrosterone sulfate; dihydrofolate; digalactosylceramidesulfate; deoxyinosine; edaravone; 2,6-dimethylheptanoyl-carnitine; dopamine-3-O-sulfate; deoxyribose; deoxyuridine; aflatoxin B1-exo-8,9-epoxide; ebastine; hydroxylated-ebastine; estradiol-17beta; 16-glucuronide-estriol; estrone-glucuronide; estrone 3-sulfate; formate; III3Fuc-nLc6Cer; glycolipid; fucacgalfucgalacglcgalgluside heparan sulfate; IV3NeuAc,III3Fuc-nLc4Cer; IV3Neu5Ac,III4Fuc-Lc4Cer; fucfuc132galacglcgal14acglcgalgluside heparan sulfate; fucfucfucgalacglc13galacglcgal14acglcgalgluside heparan sulfate; fucfucfucgalacglcgal14acglcgalgluside heparan sulfate; lacto-N-fucopentaosyl-III-ceramide; fucgalfucgalacglcgalgluside heparan sulfate; fucosyl-galactosylgloboside; 6-deoxy-L-galactose; gal-glcnac-gal-globoside; galfuc12gal14acglcgalgluside heparan sulfate; galfucgalacglcgal14acglcgalgluside heparan sulfate; galgalfucfucgalacglcgalacglcgal14acglcgalgluside heparan sulfate; galgalgalthcrm heparan sulfate; globoside; GD1beta; (5-L-glutamyl)-L-amino acid; GD1c; GDP; betaine; glycerate; GMP; GP1c; GP1calpha; GQ1b; GQ1balpha; guanosine; GT1a; GSSG; GSH; GTP; guanine; H2O2; 4-hydroxy-17beta-estradiol; umbelliferone; 6-hydroxypaclitaxel; hypoxanthine; IDP; IMP; inositol; inosine; cystine; leukotriene A4; leukotriene B4; leukotriene C4; LTD4; leukotriene E4; limonene; maltose; maltotriose; methanol; L-metanephrine; 3-mercaptolactate-cysteine-disulfide; methylglyoxal; NAD+; NADP+; nicotinamide; nifedipine; hydroxy-nifedipine; NO; norepinephrine sulfate; O2-; 9-O-acetylated-GD3; 9-O-acetylated-GT3; hydroxide; omeprazole; (1R,2S)-naphthalene 1,2-oxide; [protein]-L-lysine; perillyl alcohol; phenylacetylglutamine; phylloquinone; progesterone; D-proline; prostaglandin D2; prostaglandin E1; prostaglandin E2; prostaglandin F2alpha; pyridoxamine; pyridoxal; ribitol; retinoate; retinoyl-glucuronide; ribose; D-serine; (S)-3-sulfolactate; sphingosylphosphorylcholine; sphinganine-1-phosphate; sphingosine-1-phosphate; serotonin; starch structure 1; starch structure 2; succinate; sucrose; D-tagatose; taurine; paclitaxel; thiocyanate; THF; thymine; thymidine.

Boundary reactions, extracellular, both ways: thyroxine; tolbutamide; trehalose; triiodothyronine; 3,5,3-triiodothyronine-4-sulfate; testosterone; testosterone glucuronide; testosterone sulfate; thiosulfate; thromboxane A2; tyramine-O-sulfate; UDP; UMP; uracil; urea; uridine; UTP; vitamin D2; vitamin D3; 12-hydroxydodecanoic acid; 14-hydroxytetradecanoic acid; 16-hydroxyhexadecanoic acid; 19-hydroxytestosterone; galactosylglycerol; maltodecaose; phenylacetylglycine; XTP; itaconate; estriol; etiocholanolone; D-ornithine; D-arginine; ADP-glucose; ADP-mannose; D-ribulose; creatinine; glucose-1,6-bisphosphate; hyodeoxycholate; glycodeoxycholate; L-iduronic acid; 4-nitrophenyl-phosphate; 5-L-gamma-glutamyl; agmatine; D-glucitol; G00022; G00032; G00086; N-acetyl-D-mannosamine; orotate; pyridoxal-phosphate; spermine dialdehyde; xanthurenate; homovanillate; G00040; G00079; G00082; G00083; V3(NeuAc)2-Gb5Cer; n5m2masn; coproporphyrin I; coproporphyrin; gpi_sig; dgpi_prot heparan sulfate; dem2emgacpail_prot heparan sulfate; glcnac-alpha-1,4-core 2; 3-deoxy-D-glycero-D-galacto-2-nonulosonic acid; eumelanin; core 5; core 7; core 8; mem2emgacpail_prot heparan sulfate; 4-hydroxyretinoic acid; m3gacpail_prot heparan sulfate; spermine; dolichol; glycogen; albumin; propanoate; butyrate; valeric acid; hexanoic acid; heptylic acid; octanoic acid; nonanoic acid; decanoic acid; undecylic acid; 2-phospho-D-glycerate; 5-hydroxyindoleacetate; 3-ureidopropionate; phosphocholine; L-cystathionine; dCMP; dimethylglycine; ethanolamine-phosphate; sn-glycerol-3-PC; glyceraldehyde; guanidinoacetate; homocysteine; isocitrate; 4-hydroxy-2-quinolinecarboxylic acid; L-2-aminoadipate; kynurenine; PEP; quinolinate; xanthosine-5-phosphate; xanthosine; 3-phospho-D-glycerate; 3-hydroxyanthranilate; UDP-glucuronate; 3-hydroxy-L-kynurenine; nicotinate ribonucleotide; orotidine-5-phosphate; sn-glycerol-3-phosphate; argininosuccinate; O-acetylcarnitine; O-propanoylcarnitine; (6Z,9Z)-octadecadienoylcarnitine; octadecenoylcarnitine(5); stearoylcarnitine; L-palmitoylcarnitine; palmitoleoyl-carnitine; 3-Methyl-Thio-Propionate; biomass; 20-hydroxy-arachidonate; chenodiol; LacCer pool; steroids; xenobiotics; arachidonate derivatives; 1,2-diacylglycerol-LD-PC pool; N-formyl-L-glutamate; alpha-muricholic acid; beta-muricholic acid; dehydrocholic acid; tauro-alpha-muricholic acid; omega-muricholic acid; taurohyocholic acid; glycohyocholic acid; glycohyodeoxycholic acid; glycodehydrocholic acid; hyocholic acid; tauro-omega-muricholic acid; tauro-beta-muricholic acid; taurodehydrocholic acid; tauro-hyodeoxycholic acid; 8,9-EET; 12(S)-HPETE; 15(S)-HPETE; 15-Keto-Prostaglandin; 21-hydroxypregnenolone.

Boundary reactions, extracellular, both ways: 2-oxoadipate; 4-hydroxyphenyllactate; 3-hydroxyisobutyrate; hydracrylate; 3-(3-Hydroxy-Phenyl)Propionate Hydroxy Derivative Glucuronide; 3-Methylhistidine; 3-ureidoisobutyrate; 4-acetamidobutanoate; gamma-butyrobetaine; dihydrothymine; 5,6-Dihydrouracil; 5(S)-HPETE; provitamin D3; Acetyl-Glycine; Acetyl-L-Lysine; N-acetylornithine; Acetyl-Threonine; Adipic Acid; 2-Hydroxyadipic Acid; SAM; 19-Hydroxyandrost-4-Ene-3,17-Dione; biliverdin; (S)-2-aminobutanoate; N-acetylmethionine; 13(S)-HPODE; 5(S)-HETE; prostaglandin J2; lipoxin A4; lipoxin B4; anandamide; 5,6-EET; 11,12-EET; 14,15-EET; 9(10)-EpOME; 12(13)-EpOME; 6-oxo-prostaglandin F1alpha; 5beta-cholestane-3alpha,7alpha,12alpha,24s,25-pentol; 8-Dehydrocholesterol; N-acetyl-L-alanine; N-acetyl-L-asparagine; beta-hydroxy-beta-methylbutyrate; 3-O-methyldopa; 6-trans-LTB4; 15(S)-HETrE; Cis,Cis-11,14-Eicosadienoic Acid; 15-deoxy-PGD2; androsterone sulfate; 5,12,20-TriHETE; 15(S)-HEPE; leukotriene B5; 14,15-DiHETE; cortisone; Dodecanedioic Acid; (9E)-octadecenoylcarnitine; N-formimino-L-glutamate; methylmalonate; Hexadecanediocacid; homogentisate; homocarnosine; Homocitrulline; hexanoyl-CoA; 20-COOH-LTB4; 20-OH-LTB4; linoleic-carnitine; L-pipecolate; lathosterol; (R)-mevalonate; inositol-1-phosphate; N-acetyl-L-aspartate; N-(omega)-hydroxyarginine; 1-Arachidonoylglycerophosphoinositol; 1-Palmitoylglycerophosphoinositol; 1-Stearoylglycerophosphoinositol; 2-Linoleoylglycerophosphocholine; 2-Oleoylglycerophosphocholine; 2-Stearoylglycerophosphocholine; 1-Arachidonoyl-Glycero-3-Phosphocholine; 1-Docosahexaenoylglycerophosphocholine; 1-Eicosadienoylglycerophosphocholine (Delta 11,14); 1-Eicosatrienoylglycerophosphocholine (Delta 11, 14, 17); 1-Heptadecanoylglycerophosphocholine; 1-Linoleoylglycerophosphocholine (Delta 9,12); 1-Myristoylglycerophosphocholine; 1-Pentadecanoylglycerophosphocholine, Sn1-Lpc (15:0); 1-Octadeca-Trienoylglycerophosphocholine, Sn1-Lpc (18:3, Delta 9, 12, 15); 1-Octadeca-Trienoylglycerophosphocholine, Sn1-Lpc (18:3, Delta 6, 9, 12); 1-Nonadecanoylglycerophosphocholine, Sn1-Lpc (19:0); 1-Eicosenoylglycerophosphocholine (Delta 11) ,Sn1-Lpc (20:1); 1-Dihomo-Linolenoylglycerophosphocholine (20:3, Delta 8, 11, 14), Lysopc A C20:3; 1-Eicosatetraenoylglycerophosphocholine (Delta 8, 11, 14, 17), Sn1-Lpc (20:4); 1-Eicosapentenoylglycerophosphocholine (Delta 5, 8, 11, 14, 17), Sn1-Lpc (20:5); 1-Docosatetraenoylglycerophosphocholine (Delta 7, 10, 13, 16), Sn1-Lpc (22:4); 1-Docosapentenoylglycerophosphocholine (Delta 7, 10, 13, 16, 19), Sn1-Lpc (22:5)-W3; 1-Docosapentenoylglycerophosphocholine (Delta 4, 7, 10, 13, 16), Sn1-Lpc (22:5)-W6; 1-Docosahexenoylglycerophosphocholine (Delta 4, 7, 10, 13, 16, 19), Sn1-Lpc (22:6); 1-Lignocericylglycerophosphocholine (24:0), Lysopc A C24; 1-Oleoylglycerophosphocholine (Delta 9); 1-Palmitoylglycerophosphocholine; 1-Palmitoleoylglycerophosphocholine (Delta 9); 1-Stearoylglycerophosphocholine; L-hydroxylysine; 1-Didecanoylglycerophosphoethanolamine (C12:0 Pe); 1-Tridecanoylglycerophosphoethanolamine (C13:0 Pe); 1-Myristoylglycerophosphoethanolamine (C14:0 Pe); 1-Pentadecanoylglycerophosphoethanolamine (C15:0 Pe); 1-Hexadecenoylglycerophosphoethanolamine (C16:1 Pe, Delta 9); 1-Heptadecanoylglycerophosphoethanolamine (C17:0 Pe); 1-Eicosatrienoylglycerophosphoethanolamine (Delta 11, 14, 17), Lpe (20:3); 1-Docosahexenoylglyceroethanolamine (Delta 4, 7, 10, 13, 16, 19), Lpe (22:6); 2-Linoleoylglycerophosphoethanolamine; 1-Arachidonoyl-Sn-Glycero-3-Phosphoethanolamine; 1-Dihomo-Linolenoylglycerophosphoethanolamine (20:3, Delta 8, 11, 14); 1-Linoleoylglycerophosphoethanolamine (Delta 9,12); 1-Oleoylglycerophosphoethanolamine (Delta 9); 1-Palmitoylglycerophosphoethanolamine; 1-Stearoylglycerophosphoethanolamine; saccharopine; Sebacicacid; Sm (D18:0/24:1), Sphingomyelin; Sm (D18:1/14:0), Sphingomyelin; Sm (D18:1/15:0), Sphingomyelin; Sm (D18:1/16:0), Sphingomyelin; Sm (D18:1/16:1), Sphingomyelin; Sm (D18:1/17:0), Sphingomyelin; Sm (D18:1/18:0), Sphingomyelin; Sm (D18:1/18:1), Sphingomyelin; Sm (D18:1/20:0), Sphingomyelin; Sm (D18:1/20:1), Sphingomyelin; Sm (D18:1/21:0), Sphingomyelin; Sm (D18:1/22:0), Sphingomyelin; Sm (D18:1/22:1), Sphingomyelin; Sm (D18:1/23:0), Sphingomyelin; Sm (D18:0/24:0), Sphingomyelin; Sm (D18:0/25:0), Sphingomyelin; Suberic Acid; Cia-5,8, Tetradecadienoic Acid; threonate; N6,N6,N6-trimethyl-L-lysine; tetradecenoylcarnitine(5); thromboxane B2; urocanate; 10-HETE; 1-Vaccenoyl-Cholesterol, Cholesterol-Ester (18:1, Delta 11); 1-Linoleoyl-Cholesterol, Cholesterol-Ester (18:2, Delta 9, 12); 1-Gamma-Linolenoyl-Cholesterol, Cholesterol-Ester (18:3, Delta 6, 9, 12); Cholesteryl Arachidonate, Cholesterol-Ester (20:4, Delta 5,8,11,14); 1-Timnodnoyl-Cholesterol, Cholesterol-Ester (20:5, Delta 5,8,11,14,17); Cholesteryl Docosahexanoate, Cholesterol-Ester (22:6, Delta 4,7,10,13,16,19); Acetyl Isoleucine (Chemspider Id: 9964364); N-Acetylleucine.

Boundary reactions, extracellular, both ways: Acetylhomoserine; Phenylacetylglycine_phacgly; 3-(3-Hydroxy-Phenyl)Propionate; 3-methoxytyramine; 5-aminolevulinate; D-Arabitol; N-acetyl-L-glutamate; allantoin; cis-gondoic acid; lauric acid; Glycerol 2-Phosphate; glycolate; L-cysteate; OAA; phenylacetate; Phenyllactate; 3-phosphoserine; (9E)-tetradecenoic acid; 3-Hydroxycinnamic Acid; 3-Hydroxyphenylpropionic Acid (3-Hppa); hippurate; benzoate; P-Cresol; P-Cresol Sulfate; normetanephrine; 16alpha-hydroxyestrone; retinal; maltotetraose; L-Prolinylglycine; dihydrobiopterin; tetrahydrobiopterin; Alanyl-Arginyl-Cysteine; Alanyl-Arginyl-Glycine; Alanyl-Asparaginyl-Leucine; Alanyl-Glycyl-Lysine; Alanyl-Histidyl-Alanine; Alanyl-Lysine-Threonine; Arginyl-Alanyl-Alanine; Arginyl-Alanine-Phenylalanine; Arginyl-Alanyl-Threonine; Arginyl-Arginine; Arginyl-Arginyl-Lysine; Arginyl-Arginyl-Metheonine; Arginyl-Cystinyl-Glycine; Arginyl-Cystinyl-Serine; Arginyl-Glutamyl-Glutamate; Arginyl-Glutamyl-Proline; Arginyl-Glycyl-Glycine; Arginyl-Histidyl-Threonine; Arginyl-Leucyl-Phenylalanine; Arginyl-Lysyl-Aspartate; Arginyl-Phenylalanine-Arginine; Arginyl-Prolyl-Methionine; Arginyl-Prolyl-Threonine; Arginyl-Seryl-Serine; Arginyl-Tyrosyl-Valine; Arginyl-Valyl-Cysteine; Arginyl-Valyl-Tryptophan; Asparaginyl-Asparaginyl-Arginine; Asparaginyl-Cysteinyl-Cysteine; Asparaginyl-Methionyl-Proline; Asparaginyl-Phenylalanyl-Aspartate; Asparaginyl-Phenylalanyl-Cysteine; Asparaginyl-Tyrosyl-Glycine; Asparaginyl-Tyrosyl-Phenylalanine; Asparaginyl-Tyrosyl-Threonine; Asparaginyl-Alanyl-Arginine; Aspartyl-Asparaginyl-Glutamate; Aspartyl-Glutamate; Aspartyl-Glutamyl-Proline; Aspartyl-Glutamyl-Tryptophan; Aspartyl-Histidyl-Cysteine; Aspartyl-Histidyl-Proline; Aspartyl-Lysyl-Glutamate; Aspartyl-Lysyl-Histidine; Aspartyl-Methionyl-Aspartate; Aspartyl-Prolyl-Lysine; Aspartyl-Valyl-Asparagine; Cystyl-Asparaginyl-Methionine; Cystyl-Aspartyl-Phenylalanine; Cystyl-Cysteine; Cystyl-Glutaminyl-Methionine; Cystyl-Glutamyl-Histidine; Cystyl-Glutamyl-Tryptophan; Cystyl-Leucyl-Threonine; Cystyl-Seryl-Methionine; Cystyl-Tyrosyl-Asparagine; Glutaminyl-Asparaginyl-Glutamine; Glutaminyl-Histidyl-Histidine; Glutaminyl-Histidyl-Lysine; Glutaminyl-Lysyl-Lysine; Glutaminyl-Lysyl-Tryptophan; Glutaminyl-Prolyl-Glutamate; Glutaminyl-Tryptophanyl-Glutamate; Glutaminyl-Tyrosyl-Leucine; Glutaminyl-Arginyl-Leucine; Glutaminyl-Asparaginyl-Leucine; Glutamyl-Glutamate; Glutamyl-Isoleucyl-Lysine; Glutamyl-Leucine; Glutamyl-Methionine; Glutamyl-Methioninyl-Histidine; Glutamyl-Threonine; Glutamyl-Threonyl-Lysine; Glutamyl-Tryptophanyl-Alanine; Glycyl-Histidyl-Asparagine; Glycyl-Histidyl-Lysine; Glycyl-Lysyl-Cysteine; Glycyl-Lysyl-Phenylalanine; Glycyl-Tyrosyl-Lysine; Glycyl-Valyl-Histidine; Histidyl-Arginyl-Cysteine; Histidyl-Arginyl-Serine; Histidyl-Aspartate; Histidyl-Cystyl-Cysteine; Histidyl-Glutaminyl-Alanine; Histidyl-Glutamate; Histidyl-Glutamyl-Glutamine; Histidyl-Lysyl-Lysine; Histidyl-Histidyl-Lysine; Histidyl-Lysyl-Alanine; Histidyl-Lysyl-Glutamate; Histidyl-Lysyl-Isoleucine; Histidyl-Lysyl-Threonine; Histidyl-Lysyl-Valine; Histidyl-Methionine; Histidyl-Methionyl-Glutamine; Histidyl-Phenylalanyl-Arginine; Histidyl-Prolyl-Lysine; Histidyl-Tryptophanyl-Histidine; Isoleucyl-Arginyl-Isoleucine; Isoleucyl-Asparaginyl-Histidine; Isolecyl-Aspartate; Isolecyl-Glutaminyl-Glutamate; Isolecyl-Glycyl-Arginine; Isolecyl-Prolyl-Lysine; Isolecyl-Seryl-Arginine; Isolecyl-Tryptophanyl-Tyrosine; Leucyl-Alanyl-Arginine; Leucyl-Asparaginyl-Aspartate; Leucyl-Aspartyl-Lysine; Leucyl-Leucyl-Tryptophan; Leucyl-Proline; Leucyl-Prolyl-Arginine; Leucyl-Seryl-Tryptophan; Leucyl-Tryptophan; Leucyl-Tryptophanyl-Arginine; Leucyl-Tyrosyl-Tyrosine; Leucyl-Valine; Lysyl-Arginyl-Leucine.

Boundary reactions, extracellular, both ways: Lysyl-Cysteinyl-Histidine; Lysyl-Glutaminyl-Phenylalanine; Lysyl-Glutamyl-Glutamate; Lysyl-Lysyl-Lysine; Lysyl-Phenylalanyl-Isoleucine; Lysyl-Tryptophanyl-Arginine; Lysyl-Tyrosyl-Isoleucine; Lysyl-Valyl-Phenylalanine; Lysyl-Valyl-Tryptophan; Methionyl-Arginyl-Leucine; Methionyl-Asparaginyl-Tyrosine; Methionyl-Glutaminyl-Tyrosine; Methionyl-Glycyl-Arginine; Methionyl-Histidyl-Lysine; Methionyl-Methionyl-Isoleucine; Methionyl-Phenylalanyl-Arginine; Methionyl-Tryptophanyl-Phenylalanine; Phenylalanyl-Asparaginyl-Methionine; Phenylalanyl-Aspartate; Phenylalanyl-Glutaminyl-Phenylalanine; Phenylalanyl-Leucine; Phenylalanyl-Leucyl-Aspartate; Phenylalanyl-Leucyl-Histidine; Phenylalanyl-Lysyl-Alanine; Phenylalanyl-Lysyl-Proline; Phenylalanyl-Phenylalanine; Phenylalanyl-Phenylalaninyl-Asparagine; Phenylalanyl-Phenylalaninyl-Threonine; Phenylalanyl-Prolyl-Arginine; Phenylalanyl-Seryl-Tryptophan; Phenylalanyl-Threonyl-Lysine; Phenylalanyl-Tryptophanyl-Leucine; Phenylalanyl-Tyrosine; Phenylalanyl-Tyrosinyl-Glutamine; Phenylalanyl-Tyrosinyl-Lysine; Prolyl-Arginyl-Aspartate; Prolyl-Arginyl-Cysteine; Prolyl-Asparaginyl-Cysteine; Prolyl-Cysteine; Prolyl-Glutaminyl-Proline; Prolyl-Glutamatsyl-Lysine; Prolyl-Histidine; Prolyl-Histidyl-Tyrosine; Prolyl-Leucyl-Arginine; Prolyl-Lysyl-Proline; Prolyl-Phenylalanine; Prolyl-Prolyl-Arginine; Prolyl-Prolyl-Proline; Prolyl-Tryptophanyl-Lysine; Prolyl-Tryptophanyl-Threonine; Prolyl-Valyl-Glutamine; Seryl-Arginyl-Alanine; Seryl-Arginyl-Tryptophan; Seryl-Cysteinyl-Arginine; Seryl-Glycyl-Glutamate; Seryl-Lysyl-Histidine; Seryl-Phenylalanyl-Lysine; Seryl-Tryptophanyl-Histidine; Threonyl-Arginyl-Tyrosine; Threonyl-Asparaginyl-Tyrosine; Threonyl-Glutaminyl-Glutamate; Threonyl-Glutaminyl-Tyrosine; Threonyl-Histidinyl-Histidine; Threonyl-Isoleucyl-Arginine; Threonyl-Methionyl-Arginine; Threonyl-Phenylalanyl-Arginine; Threonyl-Seryl-Arginine; Threonyl-Threonyl-Arginine; Threonyl-Tyrosyl-Methionine; Tryptophanyl-Alanyl-Proline; Tryptophanyl-Arginyl-Alanine; Tryptophanyl-Aspartyl-Aspartate; Tryptophanyl-Glutaminyl-Glutamine; Tryptophanyl-Glutamyl-Glycine; Tryptophanyl-Glutamyl-Leucine; Tryptophanyl-Glutamyl-Proline; Tryptophanyl-Glutamyl-Tyrosine; Tryptophanyl-Glycyl-Leucine; Tryptophanyl-Glycyl-Phenylalanine; Tryptophanyl-Glycyl-Valine; Tryptophanyl-Histidyl-Methionine; Tryptophanyl-Isoleucyl-Lysine; Tryptophanyl-Isoleucyl-Tryptophan; Tryptophanyl-Leucyl-Valine; Tryptophanyl-Lysine; Tryptophanyl-Methionyl-Arginine; Tryptophanyl-Methionyl-Valine; Tryptophanyl-Phenylalanine; Tryptophanyl-Prolyl-Glycine; Tryptophanyl-Prolyl-Leucine; Tryptophanyl-Prolyl-Valine; Tryptophanyl-Seryl-Tyrosine; Tryptophanyl-Threonyl-Glutamate; Tryptophanyl-Threonyl-Isoleucine; Tryptophanyl-Threonyl-Tyrosine; Tryptophanyl-Tyrosyl-Glutamine; Tryptophanyl-Tyrosyl-Tyrosine; Tryptophanyl-Valyl-Aspartate; Tyrosyl-Alanine; Tyrosyl-Alaninyl-Phenylalanine; Tyrosyl-Arginyl-Glutamate; Tyrosyl-Arginyl-Serine; Tyrosyl-Aspartyl-Arginine; Tyrosyl-Cysteinyl-Glycine; Tyrosyl-Cysteinyl-Threonine; Tyrosyl-Glutamate; Tyrosyl-Leucyl-Arginine; Tyrosyl-Phenylalanyl-Tyrosine; Tyrosyl-Threonine; Tyrosyl-Tryptophanyl-Phenylalanine; Tyrosyl-Tyrosine; Tyrosyl-Valyl-Methionine; Valyl-Arginyl-Glycine; Valyl-Histidyl-Asparagine; Valyl-Leucyl-Phenylalanine; Valyl-Lysyl-Tyrosine; Valyl-Phenylalanyl-Arginine; Valyl-Prolyl-Tryptophan; Valyl-Seryl-Arginine; Valyl-Tryptophanyl-Phenylalanine; Valyl-Tryptophanyl-Valine; Valyl-Valine; Tryptophanyl-Glycyl-Aspartate; SM pool; Hexanoate (N-C6:0); L-Homocystine; core 4; F1alpha; glcnac-alpha-1,4-core 1; de-Fuc form of PA6 (wo peptide linkage); lipoamide; N-acetylgalactosamine; N-acetylneuraminate; creatine-phosphate; cis-aconitate; azelaic acid; O-methylhippurate; glycogenin; 3alpha,7alpha-dihydroxy-5beta-cholestanate; 3alpha,7alpha,12alpha-trihydroxy-5beta-cholestanate; 5beta-cholestane-3alpha,7alpha,26-triol; 7alpha-hydroxycholest-4-en-3-one; 7alpha,12alpha-dihydroxycholest-4-en-3-one; 7-Ketolithocholate; 2-oxobutyrate; Glutarate; D-gluconic acid; fumarate; Glycylleucine; Glycyl-Phenylalanine.

Boundary reactions, extracellular, both ways: Glycylproline; malate; PPi; indoleacetate; NH4+; galactitol; D-glucarate; glucuronate; maltohexaose; putrescine; spermidine; xanthine; 4-hydroxybenzoate; 3,4-dihydroxyphenylacetate; phenylpyruvate; tyramine; 2-hydroxyphenylacetate; lanosterol; vanillylmandelate; glyoxalate; 2-methylbutyrylglycine; 3-methylcrotonoylglycine; isovalerylglycine; N-Acetyl-Tyrosine; Succinylacetone; Vanil-Lactate; N-Acetylvanilalanine; 2-Hydroxy-3-Methyl-Valerate; 2-Hydroxy-Isovalerate; 2-Methyl-3-Hydroxy-Butyrate; 2-Methyl-3-Hydroxy-Valerate; 3-Hydroxy-3-Methyl-Glutarate; 3-Methyl-Glutaconate; 3-Methyl-Glutarate; Propionyl-Glycine; Mevalonate-Lactone; Tiglyl Glycine; 3-Hydroxy-Glutarate; Glutaconate; 3-Hydroxyisovaleric Acid; 3-Hydroxy-Adipate; 3-Hydroxy-Sebacic Acid; 3-Hydoxy-Suberic Acid; 5-Hydroxyhexanoic Acid; 7-Hydroxy-Octanoate; Ethylmalonic Acid; Hexanoyl-Glycine; Methyl-Succinate; Suberyl-Glycine; 4-Hydroxy-Butyrate; 2-Hydroxy-Isocaproate; 2-Hydroxy-Glutarate; 7Z,10Z-Hexadecadienoic Acid; (Z,Z,Z)-7,10,13-Hexadecatrienoic Acid; Trans-Delta-2-Heptadecanoic Acid; Trans,Cis,Cis-2,11,14-Eicosatrienoic Acid; 5,8,11,14,17-Eicosapentenoic Acid; isobutyrylglycine; N-acetyl-L-cysteine; 4-coumarate; succinate semialdehyde; 15(R)-HEPE; ecgonine-methyl ester; 12-hydroxy-arachidonate; 18-hydroxy-arachidonate; squalene; 5-guanidino-2-oxopentanoate; 4-androstene-3,17-dione; dehydroepiandrosterone; 16alpha-hydroxydehydroepiandrosterone; 5alpha-androstane-3,17-dione; 5alpha-androstane-3alpha,17beta-diol; estrone; 2-hydroxyestrone; 2-hydroxyestradiol-17beta; 2-methoxyestrone; 2-methoxyestradiol-17beta; 21-hydroxyallopregnanolone; 11-deoxycortisol; 11-deoxycorticosterone; pregnenolone; allopregnanolone; 17alpha-hydroxyprogesterone; 17alpha-hydroxypregnenolone; 5alpha-pregnane-3,20-dione; cholesterol-ester-palm; pregnenolone sulfate; 17alpha-hydroxypregnenolone sulfate; 24-hydroxycholesterol; 26-hydroxycholesterol; 25-hydroxycholesterol; desmosterol; cholesterol-sulfate; 3-iodo-L-tyrosine; 3,5-diiodo-L-tyrosine; 13-cis-retinoate; 9-cis-retinoate; 2,5-dihydroxybenzoate; 3,4-dihydroxymandelate; formyl-N-acetyl-5-methoxykynurenamine; peroxynitrite; (18R)-HEPE; 5(S)-HEPE; 5,15-DiHETE; 15-deoxy-prostaglandin J2; 11-dehydro-thromboxane B2; 4-hydroxy-2-nonenal; homocysteine-thiolactone; gamma-glutamyl-cysteine; N8-acetylspermidine; 5-methoxytryptophol; melatonin; 6-hydroxymelatonin; tryptamine; picolinic acid; N-methylsalsolinol; salsolinol; uroporphyrin I; N-methylhistamine; porphobilinogen; 1,3-diaminopropane; methylamine; propane-1,2-diol; S-adenosylmethioninamine; L-xylulose; D-xylulose; malonic-dialdehyde; sphingosine; hexadecenoylcarnitine(9); imidazole-4-acetate; 5-hydroxytryptophol; 5,10-methylene-THF; protoporphyrin; aminoacetone; quinonoid dihydrobiopterin; sphinganine; selenomethionine; N1-acetylspermidine; calcitriol; pristanic acid; 12,13-hydroxyoctadec-9(z)-enoate; 9,10-hydroxyoctadec-12(Z)-enoate; fructose-1,6-bisphosphate; cocaine; 5-amino-2-oxopentanoic acid; apoB100; apoC1; apoC2; apoC3; apoE.

Boundary reactions, extracellular, both ways: Dopamine 4-O-Sulphate; Dopamine-4-O-Glucuronide; Dopamine-3-O-Glucuronide; 4-S-Glutathionyl-5,6-Dihydroxyindoline; 5-S-Cysteinyldopamine; 5-S-glutathionyl-dopamine; 6,7-dihydroxy-1,2,3,4-tetrahydroisoquinoline; 1,2-dehydrosalsolinol; GD3; glucosylceramide pool; GM3; CMP-N-acetylneuraminate; GD2; GD1a; 3,4-Dihydroxyphenylethanol; PI pool; 12(S)-HHT; 5-S-glutathionyl-L-dopa; 5-S-Cysteinylglycine Dopa; 5-S-cysteinyldopa; Galactosyl Glucosyl Ceramide; GA1; Ganglioside Gm1; GM1b; GD1b; GT1b; NADH; 12-Dehydrocholic acid; 12-Oxodeoxycholic acid; 12oxo-3alpha,7alpha-Dihydroxy-5beta-cholan-24-oic acid; 3-Dehydrochenodeoxychollyc acid; 7oxo-3alpha-hydroxy-5beta-cholan-24-oic acid; 3-Dehydrocholic acid; 3oxo-7alpha,12alpha-Dihydroxy-5beta-cholan-24-oic acid; 3-dehydro-Deoxycholate; 3-dehydro-Lithocholate; 7-Dehydrochenodeoxycholic acid; 7oxo-3alpha-hydroxy-5beta-cholan-24-oic acid; 7-Dehydrocholic acid; 7-Oxodeoxycholic acid; 7oxo-3alpha,12alpha-Dihydroxy-5beta-cholan-24-oic acid; Cholic acid-24glucuronide, CA-24G; Cholic acid 3-sulfate; Chenodeoxycholic acid-24glucuronide, CDCA-24G; Chenodeoxycholic acid-3glucuronide, CDCA-3G; Coprostanol; Deoxycholic acid-24glucuronide, CDA-24G; Deoxycholic acid-3glucuronide, CDA-3G; Deoxycholic acid 3-sulfate; Glycocholic acid 3-sulfate; Glycochenodeoxycholic acid 3-sulfate; Glycodeoxycholic acid 3-sulfate; Glycoursodeoxycholic acid 3-sulfate; Hyocholic acid-24glucuronide, HCA-24G; Hyocholic acid-6glucuronide, HCA-6G; Hyodeoxycholic acid-24glucuronide, HDCA-24G; Hyodeoxycholic acid-6glucuronide, HDCA-6G; Hyocholic acid; gamma-Muricholate; Isochenodeoxycholic acid; 3beta,7alpha-Dihydroxy-5beta-cholanic acid; Isochenodeoxycholic acid; 3beta,7alpha,12alpha-Trihydroxy-5beta-cholanic acid; Lithocholic acid-24glucuronide, CDCA-24G; Lithocholic acid-3glucuronide, CDCA-3G; Lithocholic acid 3-sulfate; Taurocholic acid 3-sulfate; Taurochenodeoxycholic acid 3-sulfate; Taurodeoxycholic acid 3-sulfate; Taurohyocholic acid; N-(3alpha,6alpha,7alpha-Trihydroxy-5beta-cholan-24-oyl)taurine; Tauroursodeoxycholic acid 3-sulfate; Ursocholic acid; 3alpha,7beta,12alpha-Trihydroxy-5beta-cholan-24-oic acid; 3alpha,7beta,12alpha-Trihydroxy-5beta-cholanic acid; 7beta-Hydroxyisocholic acid; 7-Epicholic acid; Ursodeoxycholic acid 3-sulfate; 12-HT or M-VI, 12-hydroxy tacrolimus; 13,31-O-Didesmethyl-tacrolimus; 13-O-desmethyl tacrolimus, 13-DMT or M-I; 1,4-Dihydroxy-midazolam; 13,15-O-didesmethyl tacrolimus; 15,31-O-Didesmethyl-tacrolimus; 15-DMT or M-III, 15-O-desmethyl tacrolimus; 1-hydroxy S-ibuprofen; 1-hydroxy S-ibuprofen-glucuronide; 1'-OH-midazolam-glucuronide; 1'-OH-midazolam; 2-hydroxy-atorvastatin-acid / ortho-hydroxy-atorvastatin acid; 2-hydroxy-atorvastatin-acyl-glucuronide; 2-hydroxy-atorvastatin-lactone / ortho-hydroxy-atorvastatin lactone; 2-hydroxy-atorvastatin-lactone-glucuronide; 2-hydroxy-R-ibuprofen; 2-hydroxy-S-ibuprofen; 2-hydroxy S-ibuprofen-glucuronide; 31-DMT or M-II, 31-O-desmethyl tacrolimus; 3'-alpha,5'beta-dihydroxy-pravastatin / 3'-alpha5'beta6'beta-trihydroxy pravastatin; 3',5'-dihydrodiol-simvastatin-lactone form; 3-hydroxy R-ibuprofen; 3-hydroxy S-ibuprofen; 3-hydroxy S-ibuprofen-glucuronide; 3''-hydroxy-lovastatin acid form; 3'-S-hydroxy-pravastatin; 3'-S-hydroxy-pravastatin-tetranor; 3'-hydroxy-simvastatin-acid form; 3-alpha-iso-pravastatin; 3-hydroxy-acetaminophen; 4-beta-OH-gliclazide; 4-hydroxy-atorvastatin-acid / para-hydroxy-atorvastatin acid; 4-hydroxy-atorvastatin-lactone / para-hydroxy-atorvastatin lactone; 4-OH-midazolam-glucuronide; 4-OH-midazolam; 3-keto-5,6,-dihydroxy-pravastatin; 5,6-epoxy-3-alpha-iso-pravastatin; 5-hydroxy-fluvastatin; 5-hydroxy-fluvastatin-glucuronide; 6-alpha-OH-gliclazide; 6-beta-OH-gliclazide; 6-beta-OH-gliclazide-glucuronide; 6'-beta-carboxy-simvastatin-acid form; 6-epipravastatin; 6'-beta-hydroxy-lovastatin lactone form; 6'-beta-hydroxy-methyl-simvastatin-acid form; 6'-beta-hydroxy simvastatin acid; 6'-exomethylene-lovastatin-acid form; 6'-exomethylene-lovastatin lactone form; 6-hydroxy-fluvastatin; 6-hydroxy-fluvastatin-glucuronide; 7-alpha-OH-gliclazide; 7-beta-OH-gliclazide; 7-beta-OH-gliclazide-glucuronide; 7-hydroxy-3-alpha-iso-pravastatin; acetaminophen/paracetamol; Acetaminophen glucuronide; acetaminophen-glutathione-conjugate; allopurinol; AM19 (cyclosporine); AM1A4N (cyclosporine); AM1Ac (cyclosporine); AM1A (cyclosporine); AM1AL (cyclosporine); AM1c4N9 (cyclosporine); AM1c9 (cyclosporine); AM1c (cyclosporine); AM1c-glucuronide (cyclosporine); AM1 (cyclosporine); AM4N9 (cyclosporine); AM4N (cyclosporine); AM9 (cyclosporine); atorvastatin-acid; atorvastatin-lactone; R-carboxy ibuprofen; S-carboxy ibuprofen; S-carboxy ibuprofen glucuronide; carboxy-gliclazide; cerivastatin; cerivastatin-M1; cerivastatin-M23; cerivastatin-M24; cyclosporine; cyclosporine-sulphate; cysteine-conjugate-acetaminophen; deoxy-fluvastatin-dinor; N-desisopropyl-fluvastatin.

Boundary reactions, extracellular, both ways: dehydro-gliclazide; desacyl dehydro-pravastatin; 31-O-Desmethyl,19-Hydroxy,37, 39-Epoxy-tacrolimus; fluvastatin; des-isopropyl-dihydro-fluvastatin-tetranor; des-isopropyl-dihydro-fluvastatin-tetranor-glucuronide; glucuronide-conjugate of 3-methoxy-acetaminophen; Gliclazide; glucuronide-thiomethyl-acetaminophen conjugate; ibuprofen-R; ibuprofen-S; ibuprofen acyl glucuronide; 3'-hydroxy-iso-delta-4',5'-hydroxy acid form of lovastatin; Losartan-E3174/ losartan-M6; Losartan; Losartan-N1-glucuronide; Losartan-M1; Losartan-M2; Losartan-M4 (glucuronide derivative); Losartan-M5; Losartan-N2-glucuronide / Losartan-M7; lovastatin lactone form; Midazolam; Midazolam-glucuronide; acetaminophen-mercapturate-conjugate/N-acetyl-cysteine-acetaminophen; Methyl-hydroxy-gliclazide; N-desmethyl-rosuvastatin; acid metabolite of nifedipine; lactone form of nifedipine; Nitropyridine metabolite of nifedipine; hydroxy metabolite of nifedipine; oxypurinol; oxypurinol-1-riboside; oxypurinol-7-riboside; des-isoproylpropionic-acid-fluvastatin; pitavastatin; pitavastatin-lactone; pitavastatin-M3; pravastatin; pravastatin glucuronide; rosuvastatin; rosuvastatin-5S-lactone; sulphate-conjugate-3-methoxy-acetaminophen; simvastatin lactone form; simvastatin dihydroxy acid form; sulphate-conjugate of thiomethyl-acetaminophen; sulphate-conjugate-acetaminophen; Tacrolimus; taurine conjugate of S-ibuprofen; threo-isomer of fluvastain; trans-lactone-fluvastatin; Torasemide; Torasemide-M1; Torasemide-M3; Torasemide-M5; triol metabolite of pravastatin; thiomethyl-sulphoxide-acetaminophen-glucuronide; thiomethyl-sulphoxide-acetaminophen-sulphate; lovastatin-hydroxyacid form; pitavastatin-M13; 1-alpha,25-dihydroxyvitamin D2; 2-arachidonoylglycerol; TAG-chylomicron pool; 1,2-diacylglycerol-chylomicron pool; fatty acid-chylomicron pool; 1-acylglycerol-chylomicron pool; 1,2-diacylglycerol-VLDL pool; fatty acid-VLDL pool; 1-acylglycerol-VLDL pool; fatty acid-uptake pool; (10Z)-heptadecenoic acid; (11Z,14Z)-eicosadienoic acid; (11Z,14Z,17Z)-eicosatrienoic acid; (13Z)-eicosenoic acid; (13Z)-octadecenoic acid; (13Z,16Z)-docosadienoic acid; (7Z)-octadecenoic acid; (7Z)-tetradecenoic acid; 10,13,16,19-docosatetraenoic acid; 10,13,16-docosatriynoic acid; 12,15,18,21-tetracosatetraenoic acid; 13,16,19-docosatrienoic acid; 7-palmitoleic acid; 8,11-eicosadienoic acid; 9-eicosenoic acid; 9-heptadecylenic acid; cis-cetoleic acid; heneicosanoic acid; mead acid; nonadecylic acid; physeteric acid; tricosanoic acid; tridecylic acid; ximenic acid; activation-ppara; bile-PC pool; carbonate; retinyl palmitate; guanidine; metformin.

Boundary reactions, cytosol, enters the system: prot_pool.